# Fatty acid metabolism - Clostridium cadaveris
KEGG pathway ccaa01212
Organism: Clostridium cadaveris (Prokaryotes > Bacteria > Clostridia > Clostridium)
The steps and any description are KEGG's general ones. This genome's genes are matched to them by orthology.
Class: Pathway map

Fatty acid biosynthesis, elongation (module M00083, complete in this genome):
1) Acetyl-[acyl-carrier protein] + Malonyl-[acyl-carrier protein] => Acetoacetyl-[acp]. Acetyl-[acyl-carrier protein] + Malonyl-[acyl-carrier protein] <=> Acetoacetyl-[acp] + CO2 + Acyl-carrier protein (R04355, EC 2.3.1.179). Catalysed by 3-oxoacyl-[acyl-carrier-protein] synthase II: fabF (KQH81_07330).
2) Acetoacetyl-[acp] => (3R)-3-Hydroxybutanoyl-[acyl-carrier protein]. (3R)-3-Hydroxybutanoyl-[acyl-carrier protein] + NADP+ <=> Acetoacetyl-[acp] + NADPH + H+ (R04533, EC 1.1.1.100). Catalysed by 3-oxoacyl-[acyl-carrier protein] reductase: fabG (KQH81_07325), KQH81_09150, KQH81_09510.
3) (3R)-3-Hydroxybutanoyl-[acyl-carrier protein] => But-2-enoyl-[acyl-carrier protein]. (3R)-3-Hydroxybutanoyl-[acyl-carrier protein] <=> But-2-enoyl-[acyl-carrier protein] + H2O (R04428, EC 4.2.1.59). Catalysed by 3-hydroxyacyl-[acyl-carrier-protein] dehydratase: fabZ (KQH81_07340).
4) But-2-enoyl-[acyl-carrier protein] => Butyryl-[acp]. Butyryl-[acp] + NAD+ <=> But-2-enoyl-[acyl-carrier protein] + NADH + H+ (R04429, EC 1.3.1.9). Catalysed by enoyl-[acyl-carrier protein] reductase II: fabK (KQH81_07315).
5) Butyryl-[acp] + Malonyl-[acyl-carrier protein] => 3-Oxohexanoyl-[acp]. Butyryl-[acp] + Malonyl-[acyl-carrier protein] <=> 3-Oxohexanoyl-[acp] + CO2 + Acyl-carrier protein (R04952, EC 2.3.1.179). Catalysed by 3-oxoacyl-[acyl-carrier-protein] synthase II: fabF.
6) 3-Oxohexanoyl-[acp] => (3R)-3-Hydroxyhexanoyl-[acyl-carrier protein]. (3R)-3-Hydroxyhexanoyl-[acyl-carrier protein] + NADP+ <=> 3-Oxohexanoyl-[acp] + NADPH + H+ (R04953, EC 1.1.1.100). Catalysed by 3-oxoacyl-[acyl-carrier protein] reductase: fabG, KQH81_09150, KQH81_09510.
7) (3R)-3-Hydroxyhexanoyl-[acyl-carrier protein] => trans-Hex-2-enoyl-[acp]. (3R)-3-Hydroxyhexanoyl-[acyl-carrier protein] <=> trans-Hex-2-enoyl-[acp] + H2O (R04954, EC 4.2.1.59). Catalysed by 3-hydroxyacyl-[acyl-carrier-protein] dehydratase: fabZ.
8) trans-Hex-2-enoyl-[acp] => Hexanoyl-[acp]. Hexanoyl-[acp] + NAD+ <=> trans-Hex-2-enoyl-[acp] + NADH + H+ (R04955, EC 1.3.1.9). Catalysed by enoyl-[acyl-carrier protein] reductase II: fabK.
9) Hexanoyl-[acp] + Malonyl-[acyl-carrier protein] => 3-Oxooctanoyl-[acp]. Hexanoyl-[acp] + Malonyl-[acyl-carrier protein] <=> 3-Oxooctanoyl-[acp] + CO2 + Acyl-carrier protein (R04957, EC 2.3.1.179). Catalysed by 3-oxoacyl-[acyl-carrier-protein] synthase II: fabF.
10) 3-Oxooctanoyl-[acp] => (3R)-3-Hydroxyoctanoyl-[acyl-carrier protein]. (3R)-3-Hydroxyoctanoyl-[acyl-carrier protein] + NADP+ <=> 3-Oxooctanoyl-[acp] + NADPH + H+ (R04536, EC 1.1.1.100). Catalysed by 3-oxoacyl-[acyl-carrier protein] reductase: fabG, KQH81_09150, KQH81_09510.
11) (3R)-3-Hydroxyoctanoyl-[acyl-carrier protein] => trans-Oct-2-enoyl-[acp]. (3R)-3-Hydroxyoctanoyl-[acyl-carrier protein] <=> trans-Oct-2-enoyl-[acp] + H2O (R04537, EC 4.2.1.59). Catalysed by 3-hydroxyacyl-[acyl-carrier-protein] dehydratase: fabZ.
12) trans-Oct-2-enoyl-[acp] => Octanoyl-[acp]. Octanoyl-[acp] + NAD+ <=> trans-Oct-2-enoyl-[acp] + NADH + H+ (R04958, EC 1.3.1.9). Catalysed by enoyl-[acyl-carrier protein] reductase II: fabK.
13) Octanoyl-[acp] + Malonyl-[acyl-carrier protein] => 3-Oxodecanoyl-[acp]. Octanoyl-[acp] + Malonyl-[acyl-carrier protein] <=> 3-Oxodecanoyl-[acp] + CO2 + Acyl-carrier protein (R04960, EC 2.3.1.179). Catalysed by 3-oxoacyl-[acyl-carrier-protein] synthase II: fabF.
14) 3-Oxodecanoyl-[acp] => (3R)-3-Hydroxydecanoyl-[acyl-carrier protein]. (3R)-3-Hydroxydecanoyl-[acyl-carrier protein] + NADP+ <=> 3-Oxodecanoyl-[acp] + NADPH (R04534, EC 1.1.1.100). Catalysed by 3-oxoacyl-[acyl-carrier protein] reductase: fabG, KQH81_09150, KQH81_09510.
15) (3R)-3-Hydroxydecanoyl-[acyl-carrier protein] => trans-Dec-2-enoyl-[acp]. (3R)-3-Hydroxydecanoyl-[acyl-carrier protein] <=> trans-Dec-2-enoyl-[acp] + H2O (R04535, EC 4.2.1.59). Catalysed by 3-hydroxyacyl-[acyl-carrier-protein] dehydratase: fabZ.
16) trans-Dec-2-enoyl-[acp] => Decanoyl-[acp]. Decanoyl-[acp] + NAD+ <=> trans-Dec-2-enoyl-[acp] + NADH + H+ (R04961, EC 1.3.1.9). Catalysed by enoyl-[acyl-carrier protein] reductase II: fabK.
17) Decanoyl-[acp] + Malonyl-[acyl-carrier protein] => 3-Oxododecanoyl-[acp]. Decanoyl-[acp] + Malonyl-[acyl-carrier protein] <=> 3-Oxododecanoyl-[acp] + CO2 + Acyl-carrier protein (R04963, EC 2.3.1.179). Catalysed by 3-oxoacyl-[acyl-carrier-protein] synthase II: fabF.
18) 3-Oxododecanoyl-[acp] => (3R)-3-Hydroxydodecanoyl-[acyl-carrier protein]. (3R)-3-Hydroxydodecanoyl-[acyl-carrier protein] + NADP+ <=> 3-Oxododecanoyl-[acp] + NADPH + H+ (R04964, EC 1.1.1.100). Catalysed by 3-oxoacyl-[acyl-carrier protein] reductase: fabG, KQH81_09150, KQH81_09510.
19) (3R)-3-Hydroxydodecanoyl-[acyl-carrier protein] => trans-Dodec-2-enoyl-[acp]. (3R)-3-Hydroxydodecanoyl-[acyl-carrier protein] <=> trans-Dodec-2-enoyl-[acp] + H2O (R04965, EC 4.2.1.59). Catalysed by 3-hydroxyacyl-[acyl-carrier-protein] dehydratase: fabZ.
20) trans-Dodec-2-enoyl-[acp] => Dodecanoyl-[acyl-carrier protein]. Dodecanoyl-[acyl-carrier protein] + NAD+ <=> trans-Dodec-2-enoyl-[acp] + NADH + H+ (R04724, EC 1.3.1.9). Catalysed by enoyl-[acyl-carrier protein] reductase II: fabK.
21) Dodecanoyl-[acyl-carrier protein] + Malonyl-[acyl-carrier protein] => 3-Oxotetradecanoyl-[acp]. Dodecanoyl-[acyl-carrier protein] + Malonyl-[acyl-carrier protein] <=> 3-Oxotetradecanoyl-[acp] + CO2 + Acyl-carrier protein (R04726, EC 2.3.1.179). Catalysed by 3-oxoacyl-[acyl-carrier-protein] synthase II: fabF.
22) 3-Oxotetradecanoyl-[acp] => (3R)-3-Hydroxytetradecanoyl-[acyl-carrier protein]. (3R)-3-Hydroxytetradecanoyl-[acyl-carrier protein] + NADP+ <=> 3-Oxotetradecanoyl-[acp] + NADPH + H+ (R04566, EC 1.1.1.100). Catalysed by 3-oxoacyl-[acyl-carrier protein] reductase: fabG, KQH81_09150, KQH81_09510.
23) (3R)-3-Hydroxytetradecanoyl-[acyl-carrier protein] => trans-Tetradec-2-enoyl-[acp]. (3R)-3-Hydroxytetradecanoyl-[acyl-carrier protein] <=> trans-Tetradec-2-enoyl-[acp] + H2O (R04568, EC 4.2.1.59). Catalysed by 3-hydroxyacyl-[acyl-carrier-protein] dehydratase: fabZ.
24) trans-Tetradec-2-enoyl-[acp] => Tetradecanoyl-[acp]. Tetradecanoyl-[acp] + NAD+ <=> trans-Tetradec-2-enoyl-[acp] + NADH + H+ (R04966, EC 1.3.1.9). Catalysed by enoyl-[acyl-carrier protein] reductase II: fabK.
25) Tetradecanoyl-[acp] + Malonyl-[acyl-carrier protein] => 3-Oxohexadecanoyl-[acp]. Tetradecanoyl-[acp] + Malonyl-[acyl-carrier protein] <=> 3-Oxohexadecanoyl-[acp] + CO2 + Acyl-carrier protein (R04968, EC 2.3.1.179). Catalysed by 3-oxoacyl-[acyl-carrier-protein] synthase II: fabF.
26) 3-Oxohexadecanoyl-[acp] => (3R)-3-Hydroxypalmitoyl-[acyl-carrier protein]. (3R)-3-Hydroxypalmitoyl-[acyl-carrier protein] + NADP+ <=> 3-Oxohexadecanoyl-[acp] + NADPH + H+ (R04543, EC 1.1.1.100). Catalysed by 3-oxoacyl-[acyl-carrier protein] reductase: fabG, KQH81_09150, KQH81_09510.
27) (3R)-3-Hydroxypalmitoyl-[acyl-carrier protein] => trans-Hexadec-2-enoyl-[acp]. (3R)-3-Hydroxypalmitoyl-[acyl-carrier protein] <=> trans-Hexadec-2-enoyl-[acp] + H2O (R04544, EC 4.2.1.59). Catalysed by 3-hydroxyacyl-[acyl-carrier-protein] dehydratase: fabZ.
28) trans-Hexadec-2-enoyl-[acp] => Hexadecanoyl-[acp]. Hexadecanoyl-[acp] + NAD+ <=> trans-Hexadec-2-enoyl-[acp] + NADH + H+ (R04969, EC 1.3.1.9). Catalysed by enoyl-[acyl-carrier protein] reductase II: fabK.

Fatty acid biosynthesis, initiation (module M00082, complete in this genome):
1) Acetyl-CoA => Malonyl-CoA. ATP + Acetyl-CoA + HCO3- <=> ADP + Orthophosphate + Malonyl-CoA (R00742, EC 6.4.1.2). Catalysed by acetyl-CoA carboxylase, biotin carboxylase subunit: KQH81_07345; acetyl-CoA carboxylase carboxyl transferase subunit alpha: KQH81_07355; acetyl-CoA carboxylase carboxyl transferase subunit beta: accD (KQH81_07350); acetyl-CoA carboxylase biotin carboxyl carrier protein: accB (KQH81_07335).
2) Malonyl-CoA => Malonyl-[acyl-carrier protein]. Malonyl-CoA + Acyl-carrier protein <=> CoA + Malonyl-[acyl-carrier protein] (R01626, EC 2.3.1.39). Catalysed by [acyl-carrier-protein] S-malonyltransferase: fabD (KQH81_07320).
3) From the substrate of step 1: Acetyl-CoA => Acetyl-[acyl-carrier protein]. Reaction R01624. No gene is listed for this step.
4) Acetyl-[acyl-carrier protein] + Malonyl-[acyl-carrier protein] => Acetoacetyl-[acp]. Reaction R04355 (fabF), as in step 1 of module M00083.
Alternative to steps 3-4: Acetyl-CoA + Malonyl-[acyl-carrier protein] => Acetoacetyl-[acp]. Acetyl-CoA + Malonyl-[acyl-carrier protein] <=> Acetoacetyl-[acp] + CoA + CO2 (R10707, EC 2.3.1.180). Catalysed by 3-oxoacyl-[acyl-carrier-protein] synthase III: KQH81_07305.

Further reactions:
Hexanoyl-CoA => trans-Hex-2-enoyl-CoA. Hexanoyl-CoA + FAD <=> trans-Hex-2-enoyl-CoA + FADH2 (R04751, EC 1.3.8.1). Catalysed by butyryl-CoA dehydrogenase: KQH81_14145.
3-Oxohexanoyl-CoA <=> Butanoyl-CoA + Acetyl-CoA. Acetyl-CoA + Butanoyl-CoA <=> CoA + 3-Oxohexanoyl-CoA (R01177, EC 2.3.1.9). Catalysed by acetyl-CoA C-acetyltransferase: KQH81_13395.
Butanoyl-CoA <=> Crotonoyl-CoA. Butanoyl-CoA + FAD <=> FADH2 + Crotonoyl-CoA (R01175, EC 1.3.8.1). Catalysed by butyryl-CoA dehydrogenase: KQH81_14145.
Acetoacetyl-CoA <=> Acetyl-CoA. 2 Acetyl-CoA <=> CoA + Acetoacetyl-CoA (R00238, EC 2.3.1.9). Catalysed by acetyl-CoA C-acetyltransferase: KQH81_13395.
Hexadecanoic acid => Palmitoyl-CoA. ATP + Hexadecanoic acid + CoA <=> AMP + Palmitoyl-CoA + Diphosphate (R01280, EC 6.2.1.3). Catalysed by long-chain-fatty-acid---CoA ligase: KQH81_01415.
Hexadecanoyl-[acp] => 3-Oxostearoyl-[acp]. Hexadecanoyl-[acp] + Malonyl-[acyl-carrier protein] <=> 3-Oxostearoyl-[acp] + Acyl-carrier protein + CO2 (R07762, EC 2.3.1.179). Catalysed by 3-oxoacyl-[acyl-carrier-protein] synthase II: fabF.
3-Oxostearoyl-[acp] => (3R)-3-Hydroxyoctadecanoyl-[acyl-carrier protein]. 3-Oxostearoyl-[acp] + NADPH + H+ <=> (3R)-3-Hydroxyoctadecanoyl-[acyl-carrier protein] + NADP+ (R07763, EC 1.1.1.100). Catalysed by 3-oxoacyl-[acyl-carrier protein] reductase: fabG, KQH81_09150, KQH81_09510.
(3R)-3-Hydroxyoctadecanoyl-[acyl-carrier protein] => (2E)-Octadecenoyl-[acp]. (3R)-3-Hydroxyoctadecanoyl-[acyl-carrier protein] <=> (2E)-Octadecenoyl-[acp] + H2O (R07764, EC 2.3.1.-, 4.2.1.-). Catalysed by 3-hydroxyacyl-[acyl-carrier-protein] dehydratase: fabZ.
(2E)-Octadecenoyl-[acp] => Octadecanoyl-[acyl-carrier protein]. (2E)-Octadecenoyl-[acp] + NADH + H+ <=> Octadecanoyl-[acyl-carrier protein] + NAD+ (R07765, EC 1.3.1.9). Catalysed by enoyl-[acyl-carrier protein] reductase II: fabK.

Modules complete in this genome:
beta-Oxidation, acyl-CoA synthesis (M00086)
Fatty acid biosynthesis, initiation (M00082)
Fatty acid biosynthesis, elongation (M00083)
